One subsystem of SRR22360817_bin.3 (ParkinsonLab/Chicken_microbiome), a genome-scale metabolic model of an organism or community that the file does not name: 15 reactions and 2 genes.
The model file names no subsystems; reactions are grouped by the subsystem or pathway that their identifiers have in BiGG, VMH, KEGG or MetaCyc, so a group may be only a fragment of its pathway.

reaction | equation | compartment | EC | gene rule | PMID
Butyryl-[acyl-carrier protein]:malonyl-CoA C-acyltransferase(decarboxylating, oxoacyl- and enoyl-reducing) | H+ + NADH + But-2-enoyl-[acyl-carrier protein] -> NAD + Butyryl-ACP | cytosol | 1.3.1.9 | k141_205133_522_1286 | -
Tetradecanoyl-[acyl-carrier protein]:malonyl-CoA C-acyltransferase(decarboxylating, oxoacyl- and enoyl-reducing) | H+ + NADH + (2E)-Tetradecenoyl-[acp] -> NAD + Myristoyl-ACP | cytosol | 1.3.1.9 | k141_205133_522_1286 | -
Dodecanoyl-[acyl-carrier protein]:malonyl-CoA C-acyltransferase(decarboxylating, oxoacyl- and enoyl-reducing) | H+ + NADH + (2E)-Dodecenoyl-[acp] -> NAD + Dodecanoyl-ACP | cytosol | 1.3.1.9 | k141_205133_522_1286 | -
Dodecanoyl-[acyl-carrier-protein] hydrolase | H2O + Dodecanoyl-ACP -> H+ + ACP + ddca | cytosol | 3.1.2.21 | k141_2236_2363_219 | -
Octanoyl-[acyl-carrier protein]:malonyl-CoA C-acyltransferase(decarboxylating, oxoacyl- and enoyl-reducing) | H+ + NADH + (2E)-Octenoyl-[acp] -> NAD + Octanoyl-ACP | cytosol | 1.3.1.9 | k141_205133_522_1286 | -
Hexanoyl-[acyl-carrier protein]:malonyl-CoA C-acyltransferase(decarboxylating, oxoacyl- and enoyl-reducing) | H+ + NADH + (2E)-Hexenoyl-[acp] -> NAD + Hexanoyl-ACP | cytosol | 1.3.1.9 | k141_205133_522_1286 | -
Decanoyl-[acyl-carrier protein]:malonyl-CoA C-acyltransferase(decarboxylating, oxoacyl- and enoyl-reducing) | H+ + NADH + (2E)-Decenoyl-[acp] -> NAD + Decanoyl-ACP | cytosol | 1.3.1.9 | k141_205133_522_1286 | -
Hexadecanoyl-[acyl-carrier protein]:malonyl-CoA C-acyltransferase(decarboxylating, oxoacyl- and enoyl-reducing) | H+ + NADH + (2E)-Hexadecenoyl-[acp] -> NAD + hexadecanoyl-acp | cytosol | 1.3.1.9 | k141_205133_522_1286 | -
acyl-[acyl-carrier-protein]:NAD+ oxidoreductase | H+ + NADH + trans-2,3-Dehydroacyl-[acyl-carrier protein] -> NAD + Acyl-[acyl-carrier protein] | cytosol | 1.3.1.9 | k141_205133_522_1286 | -
rxn07579 | H+ + NADH + (2E)-Octadecenoyl-[acp] -> NAD + Stearoyl-[acyl-carrier protein] | cytosol | 1.3.1.9 | k141_205133_522_1286 | -
enoyl-[acyl-carrier-protein] reductase (NADH) (n-C12:1) | H+ + NADH + trans-3-cis-5-dodecenoyl-[acyl-carrier protein] <-> NAD + cis-dodec-5-enoyl-[acyl-carrier protein] | cytosol | 1.3.1.9 | k141_205133_522_1286 | -
enoyl-[acyl-carrier-protein] reductase (NADH) (n-C14:1) | H+ + NADH + trans-3-cis-7-myristoleoyl-[acyl-carrier protein] <-> NAD + Tetradecenoyl-ACP | cytosol | 1.3.1.9 | k141_205133_522_1286 | -
trans hexadecenoyl-[acp] reductase | H+ + NADH + (2E)-Hexadecenoyl-[acp] -> NAD + Palmitoyl-ACP | cytosol | 1.3.1.9 | k141_205133_522_1286 | -
enoyl-[acyl-carrier-protein] reductase (NADH) (n-C16:1) | H+ + NADH + trans-3-cis-9-palmitoleoyl-[acyl-carrier protein] <-> NAD + Hexadecenoyl-ACP | cytosol | 1.3.1.9 | k141_205133_522_1286 | -
enoyl-[acyl-carrier-protein] reductase (NADH) (n-C18:1) | H+ + NADH + trans-3-cis-11-vacceoyl-[acyl-carrier protein] <-> NAD + Octadecenoyl-ACP | cytosol | 1.3.1.9 | k141_205133_522_1286 | -

Subsystem: palmitate biosynthesis II (type II fatty acid synthase)